Reactions with no subsystem in an organism or community that the file does not name (part 10 of 167)
Subsystem of consensus_com (YunliEricHsieh/IMIC), a genome-scale metabolic model of an organism or community that the file does not name. It holds 47517 reactions and 12005 genes.

- H2O + 1,2-Diacyl-sn-glycerol-c0 => H+ + Carboxylic acid-c0 + Glyceride-c0 in the cytosol_14. Diacylglycerol acylhydrolase, encoded by HLV39_RS06965.
- H+ + Carboxylic acid-c0 + Glyceride-c0 => H2O + 1,2-Diacyl-sn-glycerol-c0 in the cytosol_14. Diacylglycerol acylhydrolase, encoded by HLV39_RS06965.
- Iminoaspartate + Dihydroxyacetone phosphate => Quinolinate + Phosphate + 2 H2O in the cytosol_14. Quinolinate synthase; glycerone phosphate:iminosuccinate alkyltransferase (cyclizing), encoded by HLV39_RS07915.
- Acyl-CoA-c0 + Dihydroxyacetone phosphate => CoA + Acylglycerone phosphate-c0 in the cytosol_14. Acyl-CoA:glycerone-phosphate O-acyltransferase, encoded by HLV39_RS03645.
- D-Erythrose 4-phosphate + Dihydroxyacetone phosphate => Sedoheptulose 1,7-bisphosphate in the cytosol_14. Sedoheptulose 1,7-bisphosphate D-glyceraldehyde-3-phosphate-lyase, no gene assigned.
- L-Lactaldehyde + Dihydroxyacetone phosphate => L-Fuculose 1-phosphate in the cytosol_14. L-fuculose 1-phosphate aldolase, encoded by HLV39_RS10135.
- L-Fuculose 1-phosphate => L-Lactaldehyde + Dihydroxyacetone phosphate in the cytosol_14. L-fuculose 1-phosphate aldolase, encoded by HLV39_RS10135.
- L-Lactaldehyde + NAD+ + H2O => 2 H+ + NADH + L-Lactate in the cytosol_14. Lactaldehyde dehydrogenase, encoded by HLV39_RS00420 or HLV39_RS00495 or HLV39_RS05430 or HLV39_RS13930.
- Menaquinone 7 + L-Lactate => Menaquinol 7 + Pyruvate in the cytosol_14. Lactate-quinone oxidoreductase, encoded by HLV39_RS00460.
- L-Lactate => D-Lactate in the cytosol_14. Lactate racemase, no gene assigned.
- D-Lactate => L-Lactate in the cytosol_14. Lactate racemase, no gene assigned.
- H+ + N-Acetyl-D-glucosamine 6-phosphate + D-Lactate => MurNAc 6-phosphate + H2O in the cytosol_14. N-acetylmuramate 6-phosphate hydro-lyase (N-acetyl-D-glucosamine 6-phosphate forming)_c, encoded by HLX43_15720.
- MurNAc 6-phosphate + H2O => H+ + N-Acetyl-D-glucosamine 6-phosphate + D-Lactate in the cytosol_14. N-acetylmuramate 6-phosphate hydro-lyase (N-acetyl-D-glucosamine 6-phosphate forming)_c, encoded by HLX43_15720.
- N-Acetyl-D-glucosamine 6-phosphate + H2O => D-Glucosamine 6-phosphate + Acetate in the cytosol_14. N-acetylglucosamine-6-phosphate deacetylase, no gene assigned.
- D-Glucosamine 6-phosphate => D-Glucosamine 1-phosphate in the cytosol_14. Phosphoglucosamine mutase, encoded by HLV39_RS00185 or HLV39_RS16100.
- D-Glucosamine 1-phosphate => D-Glucosamine 6-phosphate in the cytosol_14. Phosphoglucosamine mutase, encoded by HLV39_RS00185 or HLV39_RS16100.
- N-Acetyl-D-glucosamine 6-phosphate => N-Acetyl-D-mannosamine 6-phosphate in the cytosol_14. N-acetylmannosamine 6-phosphate epimerase, no gene assigned.
- N-Acetyl-D-mannosamine 6-phosphate => N-Acetyl-D-glucosamine 6-phosphate in the cytosol_14. N-acetylmannosamine 6-phosphate epimerase, no gene assigned.
- H+ + N-Acetyl-D-mannosamine 6-phosphate + Phosphoenolpyruvate + H2O => N-Acetylneuraminate 9-phosphate-c0 + Phosphate in the cytosol_14. phosphoenolpyruvate:N-acetyl-D-mannosamine-6-phosphate C-(1-carboxyvinyl)transferase (phosphate-hydrolysing, 2-carboxy-2-oxoethyl-forming), encoded by HLV39_RS03225.
- H+ + NADH + L-Lactaldehyde => (S)-Propane-1,2-diol + NAD+ in the cytosol_14. Lacaldehyde reductase (S-propane-1,2-diol forming), encoded by HLV39_RS13935.
- H+ + NADH + L-Lactaldehyde => 1,2-Propanediol-c0 + NAD+ in the cytosol_14. Propane-1,2-diol:NAD+ oxidoreductase_c, encoded by HLX43_13770.
- 1,2-Propanediol-c0 + NAD+ => H+ + NADH + L-Lactaldehyde in the cytosol_14. Propane-1,2-diol:NAD+ oxidoreductase_c, encoded by HLX43_13770.
- L-Lactaldehyde + Dihydroxyacetone phosphate => L-Rhamnulose 1-phosphate in the cytosol_14. L-Rhamnulose-1-phosphate lactaldehyde-lyase_c, encoded by HLX43_13765.
- L-Rhamnulose 1-phosphate => L-Lactaldehyde + Dihydroxyacetone phosphate in the cytosol_14. L-Rhamnulose-1-phosphate lactaldehyde-lyase_c, encoded by HLX43_13765.
- FADH2 + Dihydroxyacetone phosphate => FAD + Glycerol 3-phosphate in the cytosol_14. Glycerol-3-phosphate dehydrogenase (FAD), encoded by HLV39_RS03400.
- Ubiquinone-8 + Glycerol 3-phosphate => Ubiquinol-8 + Dihydroxyacetone phosphate in the cytosol_14. Glycerol-3-phosphate dehydrogenase (ubiquinone-8), encoded by HLV39_RS03400 or HLV39_RS08365.
- Dihydroxyacetone phosphate => Glyceraldehyde3-phosphate-c0 in the cytosol_14. D-glyceraldehyde-3-phosphate aldose-ketose-isomerase, encoded by HLV39_RS00180.
- D-Ribulose 5-phosphate + L-Glutamine + Glyceraldehyde3-phosphate-c0 => H+ + Pyridoxal 5'-phosphate + L-Glutamate + Phosphate + 3 H2O in the cytosol_14. Pyridoxal 5-phosphate synthase_c, encoded by HLX43_15745.
- 2 Oxoadipate + L-Glutamate => 2-Oxoglutarate + L-2-Aminoadipate-c0 in the cytosol_14. L-2-aminoadipate:2-oxoglutarate aminotransferase, encoded by HLV39_RS04710.
- 2 H+ + 2-Oxoglutarate + NADPH => NADP+ + 2,5-Dioxopentanoate-c0 + H2O in the cytosol_14. 2,5-dioxopentanoate:NADP+ 5-oxidoreductase, encoded by HLV39_RS00420 or HLV39_RS00495 or HLV39_RS01365 or HLV39_RS05430 or HLV39_RS06605 or HLV39_RS08530 or HLV39_RS12500 or HLV39_RS13475 or HLV39_RS13930 or HLV39_RS14040.
- NADP+ + 2,5-Dioxopentanoate-c0 + H2O => 2 H+ + 2-Oxoglutarate + NADPH in the cytosol_14. 2,5-dioxopentanoate:NADP+ 5-oxidoreductase, encoded by HLV39_RS00420 or HLV39_RS00495 or HLV39_RS01365 or HLV39_RS05430 or HLV39_RS06605 or HLV39_RS08530 or HLV39_RS12500 or HLV39_RS13475 or HLV39_RS13930 or HLV39_RS14040.
- 2-Oxoglutarate + L-2,4-Diaminobutanoate => L-Aspartate 4-semialdehyde + L-Glutamate in the cytosol_14. L-2,4-diaminobutyrate:2-oxoglutarate 4-aminotransferase, encoded by HLV39_RS10955.
- H+ + NADH + L-Aspartate 4-semialdehyde => L-Homoserine + NAD+ in the cytosol_14. Homoserine dehydrogenase  NADH   irreversible; L-Homoserine:NAD+ oxidoreductase, encoded by HLV39_RS13645.
- O-Phospho-L-serine + L-Homoserine => O-Phospho-L-homoserine + L-Serine in the cytosol_14. Phosphoserine:homoserine phosphotransferase, encoded by HLV39_RS01665.
- O-Phospho-L-homoserine + H2O => L-Threonine + Phosphate in the cytosol_14. Threonine synthase, encoded by HLV39_RS13650.
- L-Threonine => Glycine + Acetaldehyde in the cytosol_14. Threonine aldolase, encoded by HLV39_RS14250.
- H+ + NADH + Acetaldehyde => Ethanol + NAD+ in the cytosol_14. Alcohol dehydrogenase  reverse rxn  acetaldehyde   ethanol, encoded by HLV39_RS03215 or HLV39_RS10030 or HLV39_RS10545 or HLV39_RS13935.
- Ethanol + NADP+ => H+ + NADPH + Acetaldehyde in the cytosol_14. Ethanol:NADP+ oxidoreductase, encoded by HLV39_RS04640.
- Acetaldehyde + NAD+ + H2O => 2 H+ + NADH + Acetate in the cytosol_14. Aldehyde dehydrogenase (acetaldehyde, NAD), encoded by HLV39_RS00420 or HLV39_RS00495 or HLV39_RS05430 or HLV39_RS06605 or HLV39_RS12500 or HLV39_RS13930.
- NADP+ + Acetaldehyde + H2O => 2 H+ + Acetate + NADPH in the cytosol_14. Aldehyde dehydrogenase (acetaldehyde, NADP), encoded by HLV39_RS00495 or HLV39_RS06605.
- CO2 + Acetaldehyde => H+ + Malonate semialdehyde in the cytosol_14. MSADC, no gene assigned.
- Malonate semialdehyde + CoA + NAD+ => NADH + Acetyl-CoA + CO2 in the cytosol_14. Methylmalonate-semialdehyde dehydrogenase (malonic semialdehyde), encoded by HLV39_RS14040.
- H+ + Malonate semialdehyde => CO2 + Acetaldehyde in the cytosol_14. MSADC, no gene assigned.
- H+ + NADPH + Acetaldehyde => Ethanol + NADP+ in the cytosol_14. Ethanol:NADP+ oxidoreductase, encoded by HLV39_RS04640.
- Ethanol + Q-c0 => QH2-c0 + Acetaldehyde in the cytosol_14. ethanol:quinone oxidoreductase, encoded by HLV39_RS06465 or HLV39_RS08965.
- Glyceraldehyde3-phosphate-c0 + Acetaldehyde => 2-Deoxy-D-ribose 5-phosphate in the cytosol_14. 2-deoxy-D-ribose-5-phosphate acetaldehyde-lyase (D-glyceraldehyde-3-phosphate-forming)_c, encoded by HLX43_03420 and HLX43_10380.
- 2-Deoxy-D-ribose 5-phosphate => Glyceraldehyde3-phosphate-c0 + Acetaldehyde in the cytosol_14. 2-deoxy-D-ribose-5-phosphate acetaldehyde-lyase (D-glyceraldehyde-3-phosphate-forming)_c, encoded by HLX43_03420 and HLX43_10380.
- Glyceraldehyde3-phosphate-c0 + Dihydroxyacetone phosphate => D-Fructose 1,6-bisphosphate in the cytosol_14. D-fructose-1,6-bisphosphate D-glyceraldehyde-3-phosphate-lyase (glycerone-phosphate-forming), encoded by HLV39_RS06160.
- 2-(1,2-Dihydroxyethyl)-TPP-c0 + Glyceraldehyde3-phosphate-c0 => D-Xylulose 5-phosphate + Thiamine diphosphate in the cytosol_14. D-xylulose-5-phosphate:thiamin diphosphate glycolaldehydetransferase, encoded by HLV39_RS06145.
- D-Xylulose 5-phosphate => L-Ribulose 5-phosphate in the cytosol_14. L-ribulose-phosphate 4-epimerase, no gene assigned.
- L-Ribulose 5-phosphate => D-Xylulose 5-phosphate in the cytosol_14. L-ribulose-phosphate 4-epimerase, no gene assigned.
- D-Xylulose 5-phosphate => D-Ribulose 5-phosphate in the cytosol_14. Ribulose 5-phosphate 3-epimerase, encoded by HLV39_RS00920.
- D-Ribulose 5-phosphate => D-Xylulose 5-phosphate in the cytosol_14. Ribulose 5-phosphate 3-epimerase, encoded by HLV39_RS00920.
- D-Xylulose 5-phosphate + D-Erythrose 4-phosphate => D-Fructose 6-phosphate + Glyceraldehyde3-phosphate-c0 in the cytosol_14. D-Fructose 6-phosphate:D-glyceraldehyde-3-phosphate glycolaldehyde transferase, encoded by HLV39_RS06145.
- D-Fructose 6-phosphate + D-Erythrose 4-phosphate => Sedoheptulose 7-phosphate + Glyceraldehyde3-phosphate-c0 in the cytosol_14. sedoheptulose-7-phosphate:D-glyceraldehyde-3-phosphate glyceronetransferase, encoded by HLV39_RS09040.
- D-Fructose 6-phosphate => Beta D glucose 6 phosphate in the cytosol_14. beta-D-Glucose 6-phosphate ketol-isomerase, encoded by HLV39_RS15520.
- Beta D glucose 6 phosphate => Glucose-1-phosphate-c0 in the cytosol_14. alpha-D-glucose 1,6-phosphomutase, encoded by HLV39_RS16100 or HLV39_RS14920.
- Maltopentaose + Glucose-1-phosphate-c0 => Maltohexaose + Phosphate in the cytosol_14. Maltodextrin phosphorylase (maltohexaose)_c, encoded by HLX43_13200.
- Maltohexaose + Phosphate => Maltopentaose + D-Glucose 1-phosphate in the cytosol_14. Maltodextrin phosphorylase (maltohexaose), no gene assigned.
- Maltopentaose + Phosphate => Maltotetraose + Glucose-1-phosphate-c0 in the cytosol_14. Maltodextrin phosphorylase (maltopentaose)_c, encoded by HLX43_13200.
- Maltotetraose + H2O => Maltotriose + D-Glucose in the cytosol_14. Maltodextrin glucosidase (maltotetraose)_c, encoded by HLX43_00700.
- Maltotriose + H2O => Maltose + D-Glucose in the cytosol_14. Maltodextrin glucosidase (maltotriose), no gene assigned.
- Maltose + Phosphate => beta-D-Glucose 1-phosphate + D-Glucose in the cytosol_14. Maltose:phosphate 1-beta-D-glucosyltransferase_c, encoded by HLX43_00695 or HLX43_13200.
- beta-D-Glucose 1-phosphate => Beta D glucose 6 phosphate in the cytosol_14. beta-D-Glucose 1-phosphate 1,6-phosphomutase_c, encoded by HLX43_07420.
- Beta D glucose 6 phosphate => beta-D-Glucose 1-phosphate in the cytosol_14. beta-D-Glucose 1-phosphate 1,6-phosphomutase_c, encoded by HLX43_07420.
- beta-D-Glucose 1-phosphate + D-Glucose => Trehalose + Phosphate in the cytosol_14. alpha,alpha-Trehalose:orthophosphate beta-D-glucosyltransferase_c, encoded by HLX43_00695.
- Trehalose + Phosphate => D-Glucose 1-phosphate + D-Glucose in the cytosol_14. TREP, no gene assigned.
- Maltotetraose + D-Glucose 1-phosphate => Maltopentaose + Phosphate in the cytosol_14. Maltodextrin phosphorylase (maltopentaose), no gene assigned.
- Maltopentaose + D-Glucose 1-phosphate => Maltohexaose + Phosphate in the cytosol_14. Maltodextrin phosphorylase (maltohexaose), no gene assigned.
- Maltohexaose + Phosphate => Maltopentaose + Glucose-1-phosphate-c0 in the cytosol_14. Maltodextrin phosphorylase (maltohexaose)_c, encoded by HLX43_13200.
- Maltohexaose + D-Glucose 1-phosphate => Maltoheptaose + Phosphate in the cytosol_14. Maltodextrin phosphorylase (maltoheptaose), no gene assigned.
- Maltoheptaose + Phosphate => Maltohexaose + D-Glucose 1-phosphate in the cytosol_14. Maltodextrin phosphorylase (maltoheptaose), no gene assigned.
- Maltohexaose + D-Glucose => Maltoheptaose + H2O in the cytosol_14. Maltodextrin glucosidase (maltoheptaose)_c, encoded by HLX43_00700.
- Maltoheptaose + H2O => Maltohexaose + D-Glucose in the cytosol_14. Maltodextrin glucosidase (maltoheptaose)_c, encoded by HLX43_00700.
- 2 D-Glucose => Cellobiose + H2O in the cytosol_14. Beta-glucosidase, no gene assigned.
- Cellobiose + H2O => 2 D-Glucose in the cytosol_14. Beta-glucosidase, no gene assigned.
- D-Glucose + 1F-beta-D-Fructosylsucrose-c0 => 2 Sucrose in the cytosol_14. sucrose:sucrose 1'-beta-D-fructosyltransferase, encoded by HLV39_RS08565.
- 2 Sucrose => D-Glucose + 1F-beta-D-Fructosylsucrose-c0 in the cytosol_14. sucrose:sucrose 1'-beta-D-fructosyltransferase, encoded by HLV39_RS08565.
- D-Glucose + Sinapoyl malate-c0 => 1-O-Sinapoyl-beta-D-glucose-c0 + L-Malate in the cytosol_14. 1-O-Sinapoyl-beta-D-glucose:(S)-malate O-sinapoyltransferase, encoded by HLV39_RS04230 or HLV39_RS05650 or HLV39_RS10110 or HLV39_RS09930 or HLV39_RS09985 or HLV39_RS10090 or HLV39_RS10300 or HLV39_RS11605 or HLV39_RS12770 or HLV39_RS12785.
- 1-O-Sinapoyl-beta-D-glucose-c0 + L-Malate => beta-D-Glucose-c0 + Sinapoyl malate-c0 in the cytosol_14. 1-O-Sinapoyl-beta-D-glucose:(S)-malate O-sinapoyltransferase, encoded by HLV39_RS04230 or HLV39_RS05650 or HLV39_RS10110 or HLV39_RS09930 or HLV39_RS09985 or HLV39_RS10090 or HLV39_RS10300 or HLV39_RS11605 or HLV39_RS12770 or HLV39_RS12785.
- beta-D-Glucose-c0 + Sinapoyl malate-c0 => 1-O-Sinapoyl-beta-D-glucose-c0 + L-Malate in the cytosol_14. 1-O-Sinapoyl-beta-D-glucose:(S)-malate O-sinapoyltransferase, encoded by HLV39_RS04230 or HLV39_RS05650 or HLV39_RS10110 or HLV39_RS09930 or HLV39_RS09985 or HLV39_RS10090 or HLV39_RS10300 or HLV39_RS11605 or HLV39_RS12770 or HLV39_RS12785.
- 1-O-Sinapoyl-beta-D-glucose-c0 + L-Malate => alpha-D-Glucose-c0 + Sinapoyl malate-c0 in the cytosol_14. 1-O-Sinapoyl-beta-D-glucose:(S)-malate O-sinapoyltransferase, encoded by HLV39_RS04230 or HLV39_RS05650 or HLV39_RS10110 or HLV39_RS09930 or HLV39_RS09985 or HLV39_RS10090 or HLV39_RS10300 or HLV39_RS11605 or HLV39_RS12770 or HLV39_RS12785.
- alpha-D-Glucose-c0 + 1F-beta-D-Fructosylsucrose-c0 => 2 Sucrose in the cytosol_14. sucrose:sucrose 1'-beta-D-fructosyltransferase, encoded by HLV39_RS08565.
- 2 Sucrose => beta-D-Glucose-c0 + 1F-beta-D-Fructosylsucrose-c0 in the cytosol_14. sucrose:sucrose 1'-beta-D-fructosyltransferase, encoded by HLV39_RS08565.
- beta-D-Glucose-c0 => D-Glucose in the cytosol_14. D-glucose 1-epimerase_c, encoded by HLX43_13530.
- Galactose-c0 + D-Glucose => LACT-c0 + H2O in the cytosol_14. Lactose galactohydrolase_c, encoded by HLX43_04220.
- LACT-c0 + H2O => Galactose-c0 + D-Glucose in the cytosol_14. Lactose galactohydrolase_c, encoded by HLX43_04220.
- Galactose-c0 + ATP => H+ + D-Galactose 1-phosphate + ADP in the cytosol_14. ATP:D-galactose 1-phosphotransferase_c, encoded by HLX43_14010.
- beta-D-Glucose 1-phosphate + D-Glucose => Maltose + Phosphate in the cytosol_14. Maltose:phosphate 1-beta-D-glucosyltransferase_c, encoded by HLX43_00695 or HLX43_13200.
- D-Glucose 6-phosphate + D-Glucose => Alpha,alpha'-Trehalose 6-phosphate + H2O in the cytosol_14. alpha,alpha-Trehalose-6-phosphate phosphoglucohydrolase_c, encoded by HLX43_11730.
- Alpha,alpha'-Trehalose 6-phosphate + H2O => Trehalose + Phosphate in the cytosol_14. Trehalose-phosphatase, encoded by HLV39_RS04295.
- Trehalose + Phosphate => beta-D-Glucose 1-phosphate + D-Glucose in the cytosol_14. alpha,alpha-Trehalose:orthophosphate beta-D-glucosyltransferase_c, encoded by HLX43_00695.
- Maltotriose + D-Glucose => Maltotetraose + H2O in the cytosol_14. Maltodextrin glucosidase (maltotetraose)_c, encoded by HLX43_00700.
- Alpha,alpha'-Trehalose 6-phosphate + H2O => D-Glucose 6-phosphate + D-Glucose in the cytosol_14. alpha,alpha-Trehalose-6-phosphate phosphoglucohydrolase_c, encoded by HLX43_11730.
- 2 Sucrose => alpha-D-Glucose-c0 + 1F-beta-D-Fructosylsucrose-c0 in the cytosol_14. sucrose:sucrose 1'-beta-D-fructosyltransferase, encoded by HLV39_RS08565.
- alpha-D-Glucose-c0 + Sinapoyl malate-c0 => 1-O-Sinapoyl-beta-D-glucose-c0 + L-Malate in the cytosol_14. 1-O-Sinapoyl-beta-D-glucose:(S)-malate O-sinapoyltransferase, encoded by HLV39_RS04230 or HLV39_RS05650 or HLV39_RS10110 or HLV39_RS09930 or HLV39_RS09985 or HLV39_RS10090 or HLV39_RS10300 or HLV39_RS11605 or HLV39_RS12770 or HLV39_RS12785.
- L-Malate + Menaquinone6-c0 => Oxaloacetate + Menaquinol6-c0 in the cytosol_14. MDH4, encoded by HLV39_RS00460 or HLV39_RS03595.
- Fumarate + Menaquinol6-c0 => Succinate + Menaquinone6-c0 in the cytosol_14. fumarate reductase, encoded by HLV39_RS04195.
- H+ + Menaquinone6-c0 + NADPH => NADP+ + Menaquinol6-c0 in the cytosol_14. quinone reductase, encoded by HLV39_RS14850.
- H+ + NADH + Menaquinone6-c0 => Menaquinol6-c0 + NAD+ in the cytosol_14. quinone reductase, encoded by HLV39_RS14850.
- L-Malate => Fumarate + H2O in the cytosol_14. Fumarase, encoded by HLV39_RS00490 or HLV39_RS12105.
- Protoporphyrinogen IX + 3 Fumarate => Protoporphyrin + 3 Succinate in the cytosol_14. protoporphyrinogen oxidase (anaerobic), no gene assigned.
- Protoporphyrin + Fe2+ => 2 H+ + Protoheme in the cytosol_14. Ferrochelatase, encoded by HLV39_RS03295.
- Protoporphyrin + Fe2+ => 2 H+ + Heme-c0 in the cytosol_14. protoheme ferro-lyase (protoporphyrin-forming), encoded by HLV39_RS03295.
- 2 H+ + Heme-c0 => Protoporphyrin + Fe2+ in the cytosol_14. protoheme ferro-lyase (protoporphyrin-forming), encoded by HLV39_RS03295.
- Protoporphyrin + 3 Hydrogen peroxide => Protoporphyrinogen IX + 3 O2 in the cytosol_14. protoporphyrinogen oxidase_c, encoded by HLX43_15565.
- Protoporphyrinogen IX + 1.5 O2 => Protoporphyrin + 3 H2O in the cytosol_14. Protoporphyrinogen oxidase (aerobic), encoded by HLV39_RS03030 or HLV39_RS13410 or HLV39_RS15035 or HLV39_RS15605.
- Protoporphyrinogen IX + 3 O2 => Protoporphyrin + 3 Hydrogen peroxide in the cytosol_14. protoporphyrinogen oxidase_c, encoded by HLX43_15565.
- 4 H+ + 4 Fe2+ + O2 => 4 Iron (Fe3+) + 2 H2O in the cytosol_14. Ferroxidase, encoded by HLV39_RS00810.
- 2 Citrate + Iron (Fe3+) => Fe(III)dicitrate in the cytosol_14. Ferric dicitrate chelation, spontaneous (no gene).
- Fe(III)dicitrate => 2 Citrate + Iron (Fe3+) in the cytosol_14. Ferric dicitrate chelation, spontaneous (no gene).
- Citrate => D-threo-Isocitric acid-c0 in the cytosol_14. citrate hydroxymutase, encoded by HLV39_RS01460 or HLV39_RS08920 or HLV39_RS07790 or HLV39_RS08565.
- D-threo-Isocitric acid-c0 => Succinate + Glyoxylate in the cytosol_14. isocitrate glyoxylate-lyase (succinate-forming), encoded by HLV39_RS00760.
- NADP+ + Glyoxylate + CoA => Oxalyl-CoA-c0 + NADPH in the cytosol_14. Glyoxylate:NADP+ oxidoreductase (CoA-oxalylating), encoded by HLV39_RS00035.
- Oxalyl-CoA-c0 + NADPH => NADP+ + Glyoxylate + CoA in the cytosol_14. Glyoxylate:NADP+ oxidoreductase (CoA-oxalylating), encoded by HLV39_RS00035.
- Glyoxylate + Ammonia => Iminoglycine-c0 + H2O in the cytosol_14. RXN-13329.c_c, no gene assigned.
- Iminoglycine-c0 + 1-deoxy-D-xylulose 5-phosphate + Thiocarboxyadenylated-ThiS-Proteins-c0 => 2-[(2R,5Z)-2-Carboxy-4-methylthiazol-5(2H)-ylidene]ethyl phosphate-c0 + 2 H2O + Thi-S-c0 in the cytosol_14. thiazole synthase, encoded by HLV39_RS00865.
- 2 H+ + 2-Methyl-4-amino-5-hydroxymethylpyrimidine diphosphate + 2-[(2R,5Z)-2-Carboxy-4-methylthiazol-5(2H)-ylidene]ethyl phosphate-c0 => Diphosphate + CO2 + Thiamin monophosphate in the cytosol_14. thiamin phosphate synthase_c, encoded by HLX43_08725.
- D-threo-Isocitric acid-c0 + NADP+ => H+ + Oxalosuccinate-c0 + NADPH in the cytosol_14. Isocitrate:NADP+ oxidoreductase, encoded by HLV39_RS11155.
- H+ + Oxalosuccinate-c0 + NADPH => NADP+ + Isocitrate in the cytosol_14. Isocitrate:NADP+ oxidoreductase, encoded by HLV39_RS11155.
- NAD+ + Isocitrate => NADH + CO2 + 2-Oxoglutarate in the cytosol_14. Isocitrate:NAD+ oxidoreductase (decarboxylating), encoded by HLV39_RS03590.
- H+ + NADH + 2-Oxoglutarate => (S)-2-Hydroxyglutarate-c0 + NAD+ in the cytosol_14. R08198, encoded by HLV39_RS06980.
- (S)-2-Hydroxyglutarate-c0 + NAD+ => H+ + NADH + 2-Oxoglutarate in the cytosol_14. R08198, encoded by HLV39_RS06980.
- H+ + NADH + 2-Oxoglutarate => 2-Hydroxyglutarate-c0 + NAD+ in the cytosol_14. R08198, encoded by HLV39_RS06980.
- H+ + NADH + 2-Oxoglutarate => (R)-2-Hydroxyglutarate-c0 + NAD+ in the cytosol_14. R08198, encoded by HLV39_RS06980.
- (R)-2-Hydroxyglutarate-c0 + NAD+ => H+ + NADH + 2-Oxoglutarate in the cytosol_14. R08198, encoded by HLV39_RS06980.
- H+ + 2-Oxoglutarate + L-Glutamine + NADPH => NADP+ + 2 L-Glutamate in the cytosol_14. L-Glutamate:NADP+ oxidoreductase (transaminating)_c, encoded by HLX43_01340 and HLX43_06930 and HLX43_01335.
- H+ + NADH + L-Glutamate + 2-Aminoadipate 6-semialdehyde-c0 => Saccharopine-c0 + NAD+ + H2O in the cytosol_14. N6-(L-1,3-Dicarboxypropyl)-L-lysine:NAD+ oxidoreductase, encoded by HLV39_RS03775.
- Saccharopine-c0 + NAD+ + H2O => H+ + NADH + L-Glutamate + 2-Aminoadipate 6-semialdehyde-c0 in the cytosol_14. N6-(L-1,3-Dicarboxypropyl)-L-lysine:NAD+ oxidoreductase, encoded by HLV39_RS03775.
- LTD4-c0 + L-Glutamate => Leukotriene C4-c0 + H2O in the cytosol_14. leukotriene-C4 hydrolase, encoded by HLV39_RS04780.
- Leukotriene C4-c0 + H2O => LTD4-c0 + L-Glutamate in the cytosol_14. leukotriene-C4 hydrolase, encoded by HLV39_RS04780.
- LTD4-c0 + 5-L-Glutamyl amino acid-c0 => Leukotriene C4-c0 + Amino acid-c0 in the cytosol_14. (5-Glutamyl)-peptide:amino-acid 5-glutamyltransferase, encoded by HLV39_RS04780.
- Leukotriene C4-c0 + Amino acid-c0 => LTD4-c0 + 5-L-Glutamyl amino acid-c0 in the cytosol_14. (5-Glutamyl)-peptide:amino-acid 5-glutamyltransferase, encoded by HLV39_RS04780.
- Peptide-c0 + 5-L-Glutamyl amino acid-c0 => H+ + (5-L-Glutamyl)-peptide-c0 + Amino acid-c0 in the cytosol_14. (5-L-glutamyl)-peptide:amino-acid 5-glutamyltransferase, encoded by HLV39_RS04780.
- H+ + (5-L-Glutamyl)-peptide-c0 + Amino acid-c0 => Peptide-c0 + 5-L-Glutamyl amino acid-c0 in the cytosol_14. (5-L-glutamyl)-peptide:amino-acid 5-glutamyltransferase, encoded by HLV39_RS04780.
- Peptide-c0 + 5-Glutamyl-taurine-c0 => H+ + Taurine + (5-L-Glutamyl)-peptide-c0 in the cytosol_14. (5-L-glutamyl)-peptide:taurine 5-glutamyltransferase, encoded by HLV39_RS04780.
- Taurine + O2 + Flavin mononucleotide reduced C17H21N4O9P => H+ + FMN C17H19N4O9P + Aminoacetaldehyde + Sulfite + H2O in the cytosol_14. FMN dependent monooxygenase  taurine, no gene assigned.
- H+ + FMN C17H19N4O9P + NADPH => Reduced FMN + NADP+ in the cytosol_14. FMN reductase, encoded by HLV39_RS00350 or HLV39_RS03580 or HLV39_RS09490.
- H+ + FMN C17H19N4O9P + NADPH => NADP+ + Flavin mononucleotide reduced C17H21N4O9P in the cytosol_14. FMN reductase  NADPH dependent, no gene assigned.
- Aminoacetaldehyde + NAD+ + H2O => 2 H+ + NADH + Glycine in the cytosol_14. Aldehyde dehydrogenase  aminoacetaldehyde  NAD, encoded by HLV39_RS05430 or HLV39_RS13930.
- 6 H+ + 6 Reduced ferredoxin + Sulfite => Hydrogen sulfide + 6 Oxidized ferredoxin + 3 H2O in the cytosol_14. sulphite reductase, encoded by HLV39_RS09485.
- H+ + Hydrogen sulfide + 2-Aminobut-2-enoate-c0 => L-Homocysteine in the cytosol_14. L-homocysteine hydrogen-sulfide-lyase, encoded by HLV39_RS03115 or HLV39_RS08745 or HLV39_RS13335.
- L-Homocysteine => H+ + Hydrogen sulfide + 2-Aminobut-2-enoate-c0 in the cytosol_14. L-homocysteine hydrogen-sulfide-lyase, encoded by HLV39_RS03115 or HLV39_RS08745 or HLV39_RS13335.
- 2-Aminobut-2-enoate-c0 + H2O => 2-Oxobutanoate + Ammonia in the cytosol_14. 2-Aminobut-2-enoate aminohydrolase (spontaneous), encoded by HLV39_RS03115 or HLV39_RS08745 or HLV39_RS13335.
- 2-Aminobut-2-enoate-c0 + Methanethiol => L-Methionine in the cytosol_14. L-methionine methanethiol-lyase, encoded by HLV39_RS03115 or HLV39_RS08745 or HLV39_RS13335.
- Hydrogen peroxide + L-Methionine => L-Methionine Sulfoxide + H2O in the cytosol_14. Methionine oxidation (spontaneous), spontaneous (no gene).
- L-Methionine Sulfoxide + Reduced thioredoxin => Oxidized thioredoxin + L-Methionine + H2O in the cytosol_14. L-methionine-S-oxide reductase, encoded by HLV39_RS00075 or HLV39_RS00475 or HLV39_RS11455 or HLV39_RS14990 or (HLV39_RS00475 and HLV39_RS14990) or (HLV39_RS11455 and HLV39_RS14990).
- H+ + Oxidized thioredoxin + NADPH => NADP+ + Reduced thioredoxin in the cytosol_14. Thioredoxin reductase (NADPH), encoded by HLV39_RS00075 or HLV39_RS08140 or (HLV39_RS08140 and HLV39_RS14990).
- 3'-Phosphoadenylylselenate + Reduced thioredoxin => 2 H+ + Adenosine 3',5'-bisphosphate + Selenite + Oxidized thioredoxin in the cytosol_14. Phosphoadenylyl selenate reductase  thioredoxin, encoded by HLV39_RS02960 or (HLV39_RS00075 and HLV39_RS02960) or (HLV39_RS02960 and HLV39_RS14990).
- 2 H+ + Selenite + 4 NADPH => 4 NADP+ + Selenide + 3 H2O in the cytosol_14. Hydrogen selenide:NADP+ oxidoreductase, encoded by HLV39_RS09485 and HLV39_RS09490.
- 4 NADP+ + Selenide + 3 H2O => 2 H+ + Selenite + 4 NADPH in the cytosol_14. Hydrogen selenide:NADP+ oxidoreductase, encoded by HLV39_RS09485 and HLV39_RS09490.
- O-Acetyl-L-serine + Selenide => H+ + Acetate + L-Selenocysteine-c0 in the cytosol_14. cysteine synthase (Selenide), encoded by HLV39_RS13770.
- ATP + Selenide + H2O => 2 H+ + Selenophosphate-c0 + AMP + Phosphate in the cytosol_14. ATP:selenide, water phosphotransferase_c, encoded by HLX43_01875.
- Adenosine 5'-phosphosulfate + Reduced thioredoxin => 2 H+ + Sulfite + AMP + Oxidized thioredoxin in the cytosol_14. Adenosine 5'-phosphosulfate reductase;, encoded by HLV39_RS02960 or (HLV39_RS00075 and HLV39_RS02960) or (HLV39_RS02960 and HLV39_RS14990).
- Sulfite + Phosphoenolpyruvate => (2R)-Phosphosulfolactate in the cytosol_14. (2R)-O-phospho-3-sulfolactate sulfo-lyase_c, encoded by HLX43_03620.
- L-methionine-R-sulfoxide + Reduced thioredoxin => Oxidized thioredoxin + L-Methionine + H2O in the cytosol_14. L-methionine-R-sulfoxide reductase, encoded by HLV39_RS00470 or HLV39_RS00075 or HLV39_RS00475 or HLV39_RS14990 or (HLV39_RS00470 and HLV39_RS14990).
- Hydrogen peroxide + L-Methionine => L-methionine-R-sulfoxide + H2O in the cytosol_14. Methionine oxidation 2 (spontaneous), spontaneous (no gene).
- L-methionine-R-sulfoxide + Reduced thioredoxin => trdox-c0 + L-Methionine + H2O in the cytosol_14. L-methionine:thioredoxin-disulfide S-oxidoreductase [L-methionine (R)-S-oxide-forming]_c, encoded by HLX43_08935.
- H+ + trdox-c0 + NADPH => NADP+ + Reduced thioredoxin in the cytosol_14. NADPH:oxidized-thioredoxin oxidoreductase, encoded by HLV39_RS08140.
- Reduced thioredoxin + L methionine R oxide C5H11NO3S => Oxidized thioredoxin + L-Methionine + H2O in the cytosol_14. L methionine R oxide reductase  trdrd, no gene assigned.
- L-Methionine => D-Methionine in the cytosol_14. METRR, no gene assigned.
- FAD + D-Methionine + H2O => FADH2 + 2-keto-4-methylthiobutyrate + Ammonia in the cytosol_14. D Amino acid dehydrogenase  D met, encoded by HLV39_RS01420.
- H+ + 2-keto-4-methylthiobutyrate + L-Amino acid-c0 => L-Methionine + 2-Oxo acid-c0 in the cytosol_14. L-methionine:2-oxo-acid aminotransferase, encoded by HLV39_RS06440.
- L-Methionine + 2-Oxo acid-c0 => H+ + 2-keto-4-methylthiobutyrate + L-Amino acid-c0 in the cytosol_14. L-methionine:2-oxo-acid aminotransferase, encoded by HLV39_RS06440.
- Reduced glutathione + L-Amino acid-c0 => Cys Gly + (5-L-Glutamyl)-L-amino acid-c0 in the cytosol_14. glutathione:L-amino-acid 5-glutamyltransferase, encoded by HLV39_RS04780.
- Cys Gly + H2O => Glycine + L-Cysteine in the cytosol_14. Alanyl aminopeptidase (cys-gly), encoded by HLV39_RS00590 or HLV39_RS04350 or HLV39_RS04940 or HLV39_RS12035 or HLV39_RS12580.
- Dethiobiotin + 2 S-Adenosyl-L-methionine + L-Cysteine => 2 5'-Deoxyadenosine + L-Alanine + Biotin + 2 L-Methionine in the cytosol_14. biotin synthase_c, encoded by HLX43_04215.
- ATP + Biotin => Diphosphate + Biotinyl-5-AMP in the cytosol_14. biotin:CoA ligase (AMP-forming)_c, encoded by HLX43_14195.
- Biotinyl-5-AMP + Apo-[carboxylase] => H+ + AMP + Holo-[carboxylase]-c0 in the cytosol_14. Biotinyl-5'-AMP:apo-[carboxylase] ligase (AMP-forming)_c, encoded by HLX43_14195.
- ATP + Carbonic acid + Holo-[carboxylase]-c0 => H+ + ADP + Phosphate + Carboxybiotin-carboxyl-carrier protein-c0 in the cytosol_14. biotin-carboxyl-carrier-protein:carbon-dioxide ligase (ADP-forming), encoded by HLV39_RS00660 or HLV39_RS07030 or HLV39_RS07335 or HLV39_RS10070 or HLV39_RS12810.
- H+ + AMP + Holo-[carboxylase]-c0 => Biotinyl-5-AMP + Apo-[carboxylase] in the cytosol_14. Biotinyl-5'-AMP:apo-[carboxylase] ligase (AMP-forming)_c, encoded by HLX43_14195.
- Hydrogen peroxide + L-Methionine => L Methionine S oxide + H2O in the cytosol_14. L methionine S oxide reductase  H2O2, encoded by HLV39_RS00475.
- L Methionine S oxide + Reduced thioredoxin => Oxidized thioredoxin + L-Methionine + H2O in the cytosol_14. L methionine S oxide reductase  trdrd, encoded by HLV39_RS00475 or HLV39_RS10795.
- ATP + L-Methionine + tRNA(Met)-c0 => H+ + Diphosphate + AMP + L-Methionyl-tRNA-c0 in the cytosol_14. L-Methionine:tRNAMet ligase (AMP-forming), encoded by HLV39_RS05045.
- H+ + Diphosphate + AMP + L-Methionyl-tRNA-c0 => ATP + L-Methionine + tRNA(Met)-c0 in the cytosol_14. L-Methionine:tRNAMet ligase (AMP-forming), encoded by HLV39_RS05045.
- L-Methionine => 2-Aminobut-2-enoate-c0 + Methanethiol in the cytosol_14. L-methionine methanethiol-lyase, encoded by HLV39_RS03115 or HLV39_RS08745 or HLV39_RS13335.
- Methanethiol + O-Succinyl-L-homoserine => H+ + Succinate + L-Methionine in the cytosol_14. O-succinylhomoserine lyase (methanethiol), encoded by HLV39_RS03115.
- trdox-c0 + L-Methionine + H2O => L Methionine S oxide + Reduced thioredoxin in the cytosol_14. L-methionine:oxidized-thioredoxin S-oxidoreductase_c, encoded by HLX43_06665 and HLX43_08200 or HLX43_08935.
- L Methionine S oxide + Reduced thioredoxin => trdox-c0 + L-Methionine + H2O in the cytosol_14. L-methionine:oxidized-thioredoxin S-oxidoreductase_c, encoded by HLX43_06665 and HLX43_08200 or HLX43_08935.
- trdox-c0 + H2O + 2'-Deoxyribonucleoside diphosphate-c0 => Reduced thioredoxin + Ribonucleoside diphosphate-c0 in the cytosol_14. 2'-Deoxyribonucleoside diphosphate:oxidized-thioredoxin 2'-oxidoreductase, encoded by HLV39_RS02210 and HLV39_RS02215.
- Reduced thioredoxin + Ribonucleoside diphosphate-c0 => trdox-c0 + H2O + 2'-Deoxyribonucleoside diphosphate-c0 in the cytosol_14. 2'-Deoxyribonucleoside diphosphate:oxidized-thioredoxin 2'-oxidoreductase, encoded by HLV39_RS02210 and HLV39_RS02215.
- trdox-c0 + L-Methionine + H2O => L-methionine-R-sulfoxide + Reduced thioredoxin in the cytosol_14. L-methionine:thioredoxin-disulfide S-oxidoreductase [L-methionine (R)-S-oxide-forming]_c, encoded by HLX43_08935.
- 3'-Phosphoadenylyl sulfate + Reduced thioredoxin => 2 H+ + Adenosine 3',5'-bisphosphate + Sulfite + Oxidized thioredoxin in the cytosol_14. Phosphoadenylyl-sulfate reductase (thioredoxin), encoded by HLV39_RS02960 or HLV39_RS14990 or (HLV39_RS00075 and HLV39_RS02960) or (HLV39_RS02960 and HLV39_RS14990).
- ADP + Reduced thioredoxin => Oxidized thioredoxin + DADP + H2O in the cytosol_14. Ribonucleoside-diphosphate reductase (ADP), encoded by HLV39_RS04530 or HLV39_RS14990 or (HLV39_RS02210 and HLV39_RS02215) or (HLV39_RS00075 and HLV39_RS02210 and HLV39_RS02215) or (HLV39_RS02210 and HLV39_RS02215 and HLV39_RS14990).
- GDP + DADP => GMP + DATP in the cytosol_14. Guanylate kinase  GMPdATP, encoded by HLV39_RS15415.
- GMP + H2O => Guanosine + Phosphate in the cytosol_14. 5'-nucleotidase (GMP), encoded by HLV39_RS01665 or HLV39_RS05110.
- Guanosine + Phosphate => Alpha-D-Ribose 1-phosphate + Guanine in the cytosol_14. guanosine:phosphate alpha-D-ribosyltransferase, encoded by HLV39_RS15690.
- H+ + Guanine + H2O => Xanthine + Ammonia in the cytosol_14. Guanine deaminase, encoded by HLV39_RS06320.
- 5-Phospho-alpha-D-ribose 1-diphosphate + Xanthine => Diphosphate + Xanthosine 5'-phosphate in the cytosol_14. Xanthine phosphoribosyltransferase, encoded by HLV39_RS01175.
- Xanthosine 5'-phosphate + ATP + Ammonia => 2 H+ + Diphosphate + GMP + AMP in the cytosol_14. GMP synthase, encoded by HLV39_RS08025.
- Xanthosine 5'-phosphate + ATP + L-Glutamine + H2O => 2 H+ + Diphosphate + GMP + AMP + L-Glutamate in the cytosol_14. GMP synthase, encoded by HLV39_RS08025.
- Prephenate + L-Glutamate => 2-Oxoglutarate + L-Arogenate in the cytosol_14. L-arogenate:2-oxoglutarate aminotransferase, encoded by HLV39_RS04710.
- H+ + L-Arogenate => CO2 + L-Phenylalanine + H2O in the cytosol_14. L-arogenate hydro-lyase (decarboxylating; L-phenylalanine-forming), encoded by HLV39_RS04760.
- L-Phenylalanine => 2 H+ + D-phenylalanine in the cytosol_14. Phenylalanine racemase, no gene assigned.
- 2 H+ + D-phenylalanine + FAD + H2O => FADH2 + Ammonia + Phenylpyruvate in the cytosol_14. D Amino acid dehydrogenase  phe D, encoded by HLV39_RS01420.
- 2 H+ + D-phenylalanine => L-Phenylalanine in the cytosol_14. Phenylalanine racemase, no gene assigned.
- O2 + L-Phenylalanine + Tetrahydromonapterin => L-Tyrosine + H2O + Dihydromonapterin in the cytosol_14. L Phenylalanine tetrahydrobiopterinoxygen oxidoreductase  Tetrahydromonapterin, encoded by HLV39_RS04810.
- H+ + NADH + Dihydromonapterin => NAD+ + Tetrahydromonapterin in the cytosol_14. Dihydromonapterin reductase, no gene assigned.
- ATP + L-Tyrosine + tRNA(Tyr)-c0 => H+ + Diphosphate + AMP + L-Tyrosyl-tRNA(Tyr)-c0 in the cytosol_14. L-Tyrosine:tRNA(Tyr) ligase (AMP-forming), encoded by HLV39_RS15645.
- H+ + Diphosphate + AMP + L-Tyrosyl-tRNA(Tyr)-c0 => ATP + L-Tyrosine + tRNA(Tyr)-c0 in the cytosol_14. L-Tyrosine:tRNA(Tyr) ligase (AMP-forming), encoded by HLV39_RS15645.
- ATP + L-Phenylalanine + tRNA(Phe)-c0 => H+ + Diphosphate + AMP + L-Phenylalanyl-tRNA(Phe)-c0 in the cytosol_14. L-Phenylalanine:tRNA(Ala) ligase (AMP-forming), encoded by HLV39_RS12530 and HLV39_RS12525.
- H+ + Diphosphate + AMP + L-Phenylalanyl-tRNA(Phe)-c0 => ATP + L-Phenylalanine + tRNA(Phe)-c0 in the cytosol_14. L-Phenylalanine:tRNA(Ala) ligase (AMP-forming), encoded by HLV39_RS12530 and HLV39_RS12525.
- Xanthosine 5'-phosphate + H2O => Xanthosine + Phosphate in the cytosol_14. 5'-nucleotidase (XMP), encoded by HLV39_RS05110.
- Xanthosine + Phosphate => Alpha-D-Ribose 1-phosphate + Xanthine in the cytosol_14. Xanthosine:orthophosphate ribosyltransferase, encoded by HLV39_RS15690.
- 5-Phospho-alpha-D-ribose 1-diphosphate + Guanine => Diphosphate + GMP in the cytosol_14. Guanine phosphoribosyltransferase, encoded by HLV39_RS01175.
- H+ + Guanine + tRNA queuine-c0 => Base Q-c0 + tRNA guanine-c0 in the cytosol_14. tRNA-guanine:queuine tRNA-ribosyltransferase, encoded by HLV39_RS04390.
- Base Q-c0 + tRNA guanine-c0 => H+ + Guanine + tRNA queuine-c0 in the cytosol_14. tRNA-guanine:queuine tRNA-ribosyltransferase, encoded by HLV39_RS04390.
- DATP + H2O => H+ + Diphosphate + DAMP in the cytosol_14. Nucleoside triphosphate pyrophosphorylase (datp), encoded by HLV39_RS13785.
- DATP + NAD+ => H+ + NADP+ + DADP in the cytosol_14. NAD kinase (dATP), encoded by HLV39_RS12605.
- H+ + CMP + DADP => Cytidine + DATP in the cytosol_14. dATP:cytidine 5'-phosphotransferase_c, encoded by HLX43_10535.
- DATP + H2O => H+ + DADP + Phosphate in the cytosol_14. nucleoside triphosphate phosphohydrolase, no gene assigned.
- DATP + ADP => ATP + DADP in the cytosol_14. Nucleoside-diphosphate kinase (ATP:dADP), encoded by HLV39_RS04345 or HLV39_RS13795.
- GDP + Reduced thioredoxin => DGDP + Oxidized thioredoxin + H2O in the cytosol_14. Ribonucleoside-diphosphate reductase (GDP), encoded by HLV39_RS04530 or HLV39_RS14990 or (HLV39_RS02210 and HLV39_RS02215) or (HLV39_RS00075 and HLV39_RS02210 and HLV39_RS02215) or (HLV39_RS02210 and HLV39_RS02215 and HLV39_RS14990).
- CDP + Reduced thioredoxin => DCDP + Oxidized thioredoxin + H2O in the cytosol_14. Ribonucleoside-diphosphate reductase (CDP), encoded by HLV39_RS04530 or HLV39_RS14990 or (HLV39_RS02210 and HLV39_RS02215) or (HLV39_RS00075 and HLV39_RS02210 and HLV39_RS02215) or (HLV39_RS02210 and HLV39_RS02215 and HLV39_RS14990).
- UDP + Reduced thioredoxin => DUDP + Oxidized thioredoxin + H2O in the cytosol_14. Ribonucleoside-diphosphate reductase (UDP), encoded by HLV39_RS04530 or HLV39_RS14990 or (HLV39_RS02210 and HLV39_RS02215) or (HLV39_RS00075 and HLV39_RS02210 and HLV39_RS02215) or (HLV39_RS02210 and HLV39_RS02215 and HLV39_RS14990).
- Hydrogen peroxide + Reduced thioredoxin => Oxidized thioredoxin + 2 H2O in the cytosol_14. Hydrogen peroxide reductase (thioredoxin), encoded by HLV39_RS01965 or HLV39_RS06635 or HLV39_RS07895 or HLV39_RS14990 or (HLV39_RS01975 and HLV39_RS01965) or (HLV39_RS00075 and HLV39_RS07895) or (HLV39_RS01965 and HLV39_RS14990) or (HLV39_RS07895 and HLV39_RS14990) or (HLV39_RS01975 and HLV39_RS01965 and HLV39_RS14990).
- ADP + Reduced thioredoxin => trdox-c0 + DADP + H2O in the cytosol_14. 2'-Deoxyadenosine 5'-diphosphate:oxidized-thioredoxin 2'-oxidoreductase, encoded by HLV39_RS02210 and HLV39_RS02215.
- trdox-c0 + H2O + Peptide-L-methionine => Reduced thioredoxin + Peptide-L-methionine (R)-S-oxide in the cytosol_14. peptide-methionine:thioredoxin-disulfide S-oxidoreductase_c, encoded by HLX43_08195.
- Reduced thioredoxin + Peptide-L-methionine (R)-S-oxide => trdox-c0 + H2O + Peptide-L-methionine in the cytosol_14. peptide-methionine:thioredoxin-disulfide S-oxidoreductase_c, encoded by HLX43_08195.
- GDP + Reduced thioredoxin => DGDP + trdox-c0 + H2O in the cytosol_14. 2'-Deoxyguanosine 5'-diphosphate:oxidized-thioredoxin 2'-oxidoreductase, encoded by HLV39_RS02210 and HLV39_RS02215.
- 3'-Phosphoadenylyl sulfate + Reduced thioredoxin => H+ + Adenosine 3',5'-bisphosphate + Sulfite + trdox-c0 in the cytosol_14. adenosine 3',5'-bisphosphate,sulfite:oxidized-thioredoxin oxidoreductase (3'-phosphoadenosine-5'-phosphosulfate -forming), encoded by HLV39_RS02960.